Phenylalanine metabolism in Lactococcus lactis subsp lactis IO 1
Subsystem of AGORA2 Lactococcus lactis subsp lactis IO 1, a genome-scale metabolic model of Lactococcus lactis subsp lactis IO 1, version 2.01. It holds 11 reactions and 15 genes.
Reactions are grouped by the subsystem they have in other AGORA2 strains.

1. 3-deoxy-D-arabino-heptulosonate 7-phosphate synthetase (DDPA), EC 4.1.2.15
   D-Erythrose 4-phosphate + H2O + Phosphoenolpyruvate → 2-Dehydro-3-deoxy-D-arabino-heptonate 7-phosphate + phosphate  (cytoplasm)
   Genes: unknown gene and (LILO_RS00430 or LILO_RS06195) and unknown gene

2. 3-dehydroquinate synthase (DHQS), EC 4.2.3.4
   2-Dehydro-3-deoxy-D-arabino-heptonate 7-phosphate → 3-Dehydroquinate + phosphate  (cytoplasm)
   Genes: LILO_RS08995

3. 3-dehydroquinate dehydratase, irreversible (DHQTi), EC 4.2.1.10
   3-Dehydroquinate → 3-Dehydroshikimate + H2O  (cytoplasm)
   Genes: LILO_RS08395

4. shikimate dehydrogenase (SHK3Dr), EC 1.1.1.25
   3-Dehydroshikimate + H+ + NADPH ⇌ NADP+ + Shikimate  (cytoplasm)
   Genes: LILO_RS09000

5. shikimate kinase (SHKK), EC 2.7.1.71
   ATP + Shikimate → ADP + H+ + Shikimate 5-phosphate  (cytoplasm)
   Genes: 1046624.4.1800_1.peg

6. 3-phosphoshikimate 1-carboxyvinyltransferase (PSCVT), EC 2.5.1.19
   Phosphoenolpyruvate + Shikimate 5-phosphate ⇌ 5-O-(1-Carboxyvinyl)-3-phosphoshikimate + phosphate  (cytoplasm)
   Genes: 1046624.4.1801.peg

7. chorismate synthase (CHORS), EC 4.2.3.5
   5-O-(1-Carboxyvinyl)-3-phosphoshikimate → chorismate + phosphate  (cytoplasm)
   Genes: 1046624.4.1810_9.peg

8. chorismate mutase (CHORM), EC 5.4.99.5
   chorismate → Prephenate  (cytoplasm)
   Genes: 1046624.4.2265_10.peg

9. L-arogenate:2-oxoglutarate aminotransferase (LARGNAT), EC 2.6.1.57
   L-Arogenate + Oxaloacetate ⇌ L-aspartate + Prephenate  (cytoplasm)
   Genes: 1046624.4.1142_20.peg or 1046624.4.1909_21.peg or 1046624.4.2005_21.peg or 1046624.4.2106_21.peg or 1046624.4.31_18.peg

10. prephenate dehydratase (PPNDH), EC 4.2.1.51
   H+ + Prephenate → CO2 + H2O + keto-phenylpyruvate  (cytoplasm)
   Genes: 1046624.4.1799_13.peg

11. Phenylalanine Transaminase (PHETA1), EC 2.6.1.1, 2.6.1.42, 2.6.1.5, 2.6.1.57, 2.6.1.58, 2.6.1.9
   2-Oxoglutarate + L-phenylalanine ⇌ L-glutamate + keto-phenylpyruvate  (cytoplasm)
   Genes: 1046624.4.1142_20.peg or 1046624.4.1909_21.peg or 1046624.4.2005_21.peg or 1046624.4.2106_21.peg or 1046624.4.31_18.peg

Genes: 1046624.4.2265_10.peg, 1046624.4.1810_9.peg, LILO_RS00430, LILO_RS06195, LILO_RS08995, LILO_RS08395, 1046624.4.1142_20.peg, 1046624.4.1909_21.peg, 1046624.4.2005_21.peg, 1046624.4.2106_21.peg, 1046624.4.31_18.peg, 1046624.4.1799_13.peg, 1046624.4.1801.peg, LILO_RS09000, 1046624.4.1800_1.peg